One subsystem of ecModel (SysBioChalmers/EnzymeConstrained_humanModels), a genome-scale metabolic model of Homo sapiens: 510 reactions and 61 genes (part 2 of 3).

reaction | equation | compartment | EC | gene rule | PMID
(No23) | pmet_HMR_1065 [cytosol] + 4.5612e-06 prot_Q9UHK6 [extracellular] → 9,10-epoxy-(6Z,12Z)-octadecadienoic acid [cytosol] + acetyl-CoA [cytosol] + AMP [cytosol] + H2O2 [cytosol] + NADH [cytosol] + PPi [cytosol] | several | - | AMACR | -
(No2) | 2.1786e-05 prot_Q7Z449 [extracellular] + pmet_HMR_0950 [cytosol] → 11,12-EET [cytosol] + H2O [cytosol] + NADP+ [cytosol] | several | - | CYP2U1 | -
(No3) | 2.1786e-05 prot_Q96SQ9 [extracellular] + pmet_HMR_0950 [cytosol] → 11,12-EET [cytosol] + H2O [cytosol] + NADP+ [cytosol] | several | - | CYP2S1 | -
(No4) | 0.0006065 prot_Q9HBI6 [extracellular] + pmet_HMR_0950 [cytosol] → 11,12-EET [cytosol] + H2O [cytosol] + NADP+ [cytosol] | several | - | CYP4F11 | -
(arm) | arachidonate + FADH2 + O2 → pmet_HMR_0951 | cytosol | - | CYP1B1 or CYP2U1 or CYP2S1 or CYP4F11 or CYP3A7-CYP3A51P | -
(No1) | 2.2694e-06 prot_Q16678 [extracellular] + pmet_HMR_0951 [cytosol] → 11,12-EET [cytosol] + FAD [cytosol] + H2O [cytosol] | several | - | CYP1B1 | -
(No2) | 2.2694e-06 prot_Q7Z449 [extracellular] + pmet_HMR_0951 [cytosol] → 11,12-EET [cytosol] + FAD [cytosol] + H2O [cytosol] | several | - | CYP2U1 | -
(No3) | 2.2694e-06 prot_Q96SQ9 [extracellular] + pmet_HMR_0951 [cytosol] → 11,12-EET [cytosol] + FAD [cytosol] + H2O [cytosol] | several | - | CYP2S1 | -
(No4) | 0.0006065 prot_Q9HBI6 [extracellular] + pmet_HMR_0951 [cytosol] → 11,12-EET [cytosol] + FAD [cytosol] + H2O [cytosol] | several | - | CYP4F11 | -
(arm) | arachidonate + H+ + NADPH + O2 → pmet_HMR_0954 | cytosol | - | CYP1B1 or CYP2U1 or CYP2S1 or CYP4F11 | -
(No1) | 2.1786e-05 prot_Q16678 [extracellular] + pmet_HMR_0954 [cytosol] → 14,15-EET [cytosol] + H2O [cytosol] + NADP+ [cytosol] | several | - | CYP1B1 | -
(No1) | 14,15-EET [cytosol] + H2O [cytosol] + 0.00020745 prot_P07099 [extracellular] → 14,15-DHET [cytosol] | several | - | EPHX1 | -
(arm) | 14,15-EET + ATP + CoA + H+ + 2 H2O + NAD+ + O2 → pmet_HMR_1068 | cytosol | - | ACAA1 or HSD17B10 or HADHA or ACOX3 or ACOT7 or ACOT8 or ACOT2 or ECHS1 or SLC27A1 or HSD17B4 or HADHB or HADH or SLC27A2 or SLC27A3 or AASDH or ACOX1 or ACSF2 or SLC27A4 or ACAA2 or ACSF3 or ACOT4 or ACOT1 or AMACR | -
(No1) | 1.8769e-05 prot_P09110 [extracellular] + pmet_HMR_1068 [cytosol] → 12,13-epoxy-(6Z,9Z)-octadecadienoic acid [cytosol] + acetyl-CoA [cytosol] + AMP [cytosol] + H2O2 [cytosol] + NADH [cytosol] + PPi [cytosol] | several | - | ACAA1 | -
(arm) | 12,13-epoxy-(6Z,9Z)-octadecadienoic acid + ATP + CoA + 2 H2O + NAD+ + O2 → pmet_HMR_1069 | cytosol | - | ACAA1 or HSD17B10 or HADHA or ACOX3 or ACOT7 or ACOT8 or ACOT2 or ECHS1 or SLC27A1 or HSD17B4 or HADHB or HADH or SLC27A2 or SLC27A3 or AASDH or ACOX1 or ACSF2 or SLC27A4 or ACAA2 or ACSF3 or ACOT4 or ACOT1 or AMACR | -
(No1) | 1.8769e-05 prot_P09110 [extracellular] + pmet_HMR_1069 [cytosol] → 10,11-epoxy-(4Z,7Z)-hexadecadienoic acid [cytosol] + acetyl-CoA [cytosol] + AMP [cytosol] + 2 H+ [cytosol] + H2O2 [cytosol] + NADH [cytosol] + PPi [cytosol] | several | - | ACAA1 | -
(arm) | 10,11-epoxy-(4Z,7Z)-hexadecadienoic acid + ATP + CoA + H+ + 2 H2O + NAD+ + O2 → pmet_HMR_1070 | cytosol | - | ACAA1 or HSD17B10 or HADHA or ACOX3 or ACOT7 or ACOT8 or ACOT2 or ECHS1 or SLC27A1 or HSD17B4 or HADHB or HADH or SLC27A2 or SLC27A3 or AASDH or ACOX1 or ACSF2 or SLC27A4 or ACAA2 or ACSF3 or ACOT4 or ACOT1 or AMACR | -
(No1) | 1.8769e-05 prot_P09110 [extracellular] + pmet_HMR_1070 [cytosol] → 8,9-epoxy-(5Z)-tetradecenoic acid [cytosol] + acetyl-CoA [cytosol] + AMP [cytosol] + H2O2 [cytosol] + NADH [cytosol] + PPi [cytosol] | several | - | ACAA1 | -
(No2) | 1.5288e-07 prot_Q99714 [extracellular] + pmet_HMR_1070 [cytosol] → 8,9-epoxy-(5Z)-tetradecenoic acid [cytosol] + acetyl-CoA [cytosol] + AMP [cytosol] + H2O2 [cytosol] + NADH [cytosol] + PPi [cytosol] | several | - | HSD17B10 | -
(No3) | 2.3837e-06 prot_P40939 [extracellular] + pmet_HMR_1070 [cytosol] → 8,9-epoxy-(5Z)-tetradecenoic acid [cytosol] + acetyl-CoA [cytosol] + AMP [cytosol] + H2O2 [cytosol] + NADH [cytosol] + PPi [cytosol] | several | - | HADHA | -
(No4) | 12.8601 prot_O15254 [extracellular] + pmet_HMR_1070 [cytosol] → 8,9-epoxy-(5Z)-tetradecenoic acid [cytosol] + acetyl-CoA [cytosol] + AMP [cytosol] + H2O2 [cytosol] + NADH [cytosol] + PPi [cytosol] | several | - | ACOX3 | -
(No5) | 8.4175e-07 prot_O00154 [extracellular] + pmet_HMR_1070 [cytosol] → 8,9-epoxy-(5Z)-tetradecenoic acid [cytosol] + acetyl-CoA [cytosol] + AMP [cytosol] + H2O2 [cytosol] + NADH [cytosol] + PPi [cytosol] | several | - | ACOT7 | -
(No6) | 1.5964e-07 prot_O14734 [extracellular] + pmet_HMR_1070 [cytosol] → 8,9-epoxy-(5Z)-tetradecenoic acid [cytosol] + acetyl-CoA [cytosol] + AMP [cytosol] + H2O2 [cytosol] + NADH [cytosol] + PPi [cytosol] | several | - | ACOT8 | -
(No7) | 8.4175e-07 prot_P49753 [extracellular] + pmet_HMR_1070 [cytosol] → 8,9-epoxy-(5Z)-tetradecenoic acid [cytosol] + acetyl-CoA [cytosol] + AMP [cytosol] + H2O2 [cytosol] + NADH [cytosol] + PPi [cytosol] | several | - | ACOT2 | -
(No8) | 4.9017e-08 prot_P30084 [extracellular] + pmet_HMR_1070 [cytosol] → 8,9-epoxy-(5Z)-tetradecenoic acid [cytosol] + acetyl-CoA [cytosol] + AMP [cytosol] + H2O2 [cytosol] + NADH [cytosol] + PPi [cytosol] | several | - | ECHS1 | -
(No9) | 4.6296e-05 prot_Q6PCB7 [extracellular] + pmet_HMR_1070 [cytosol] → 8,9-epoxy-(5Z)-tetradecenoic acid [cytosol] + acetyl-CoA [cytosol] + AMP [cytosol] + H2O2 [cytosol] + NADH [cytosol] + PPi [cytosol] | several | - | SLC27A1 | -
(No10) | 1.4172e-06 prot_P51659 [extracellular] + pmet_HMR_1070 [cytosol] → 8,9-epoxy-(5Z)-tetradecenoic acid [cytosol] + acetyl-CoA [cytosol] + AMP [cytosol] + H2O2 [cytosol] + NADH [cytosol] + PPi [cytosol] | several | - | HSD17B4 | -
(No11) | 1.8769e-05 prot_P55084 [extracellular] + pmet_HMR_1070 [cytosol] → 8,9-epoxy-(5Z)-tetradecenoic acid [cytosol] + acetyl-CoA [cytosol] + AMP [cytosol] + H2O2 [cytosol] + NADH [cytosol] + PPi [cytosol] | several | - | HADHB | -
(No12) | 1.5288e-07 prot_Q16836 [extracellular] + pmet_HMR_1070 [cytosol] → 8,9-epoxy-(5Z)-tetradecenoic acid [cytosol] + acetyl-CoA [cytosol] + AMP [cytosol] + H2O2 [cytosol] + NADH [cytosol] + PPi [cytosol] | several | - | HADH | -
(No13) | 0.0095785 prot_O14975 [extracellular] + pmet_HMR_1070 [cytosol] → 8,9-epoxy-(5Z)-tetradecenoic acid [cytosol] + acetyl-CoA [cytosol] + AMP [cytosol] + H2O2 [cytosol] + NADH [cytosol] + PPi [cytosol] | several | - | SLC27A2 | -
(No14) | 4.6296e-05 prot_Q5K4L6 [extracellular] + pmet_HMR_1070 [cytosol] → 8,9-epoxy-(5Z)-tetradecenoic acid [cytosol] + acetyl-CoA [cytosol] + AMP [cytosol] + H2O2 [cytosol] + NADH [cytosol] + PPi [cytosol] | several | - | SLC27A3 | -
(No15) | 4.6296e-05 prot_Q4L235 [extracellular] + pmet_HMR_1070 [cytosol] → 8,9-epoxy-(5Z)-tetradecenoic acid [cytosol] + acetyl-CoA [cytosol] + AMP [cytosol] + H2O2 [cytosol] + NADH [cytosol] + PPi [cytosol] | several | - | AASDH | -
(No16) | 12.8601 prot_Q15067 [extracellular] + pmet_HMR_1070 [cytosol] → 8,9-epoxy-(5Z)-tetradecenoic acid [cytosol] + acetyl-CoA [cytosol] + AMP [cytosol] + H2O2 [cytosol] + NADH [cytosol] + PPi [cytosol] | several | - | ACOX1 | -
(No17) | 4.6296e-05 prot_Q96CM8 [extracellular] + pmet_HMR_1070 [cytosol] → 8,9-epoxy-(5Z)-tetradecenoic acid [cytosol] + acetyl-CoA [cytosol] + AMP [cytosol] + H2O2 [cytosol] + NADH [cytosol] + PPi [cytosol] | several | - | ACSF2 | -
(No18) | 4.6296e-05 prot_Q6P1M0 [extracellular] + pmet_HMR_1070 [cytosol] → 8,9-epoxy-(5Z)-tetradecenoic acid [cytosol] + acetyl-CoA [cytosol] + AMP [cytosol] + H2O2 [cytosol] + NADH [cytosol] + PPi [cytosol] | several | - | SLC27A4 | -
(No19) | 1.8769e-05 prot_P42765 [extracellular] + pmet_HMR_1070 [cytosol] → 8,9-epoxy-(5Z)-tetradecenoic acid [cytosol] + acetyl-CoA [cytosol] + AMP [cytosol] + H2O2 [cytosol] + NADH [cytosol] + PPi [cytosol] | several | - | ACAA2 | -
(No20) | 4.6296e-05 prot_Q4G176 [extracellular] + pmet_HMR_1070 [cytosol] → 8,9-epoxy-(5Z)-tetradecenoic acid [cytosol] + acetyl-CoA [cytosol] + AMP [cytosol] + H2O2 [cytosol] + NADH [cytosol] + PPi [cytosol] | several | - | ACSF3 | -
(No21) | 8.4175e-07 prot_Q8N9L9 [extracellular] + pmet_HMR_1070 [cytosol] → 8,9-epoxy-(5Z)-tetradecenoic acid [cytosol] + acetyl-CoA [cytosol] + AMP [cytosol] + H2O2 [cytosol] + NADH [cytosol] + PPi [cytosol] | several | - | ACOT4 | -
(No22) | 8.4175e-07 prot_Q86TX2 [extracellular] + pmet_HMR_1070 [cytosol] → 8,9-epoxy-(5Z)-tetradecenoic acid [cytosol] + acetyl-CoA [cytosol] + AMP [cytosol] + H2O2 [cytosol] + NADH [cytosol] + PPi [cytosol] | several | - | ACOT1 | -
(No23) | 4.5612e-06 prot_Q9UHK6 [extracellular] + pmet_HMR_1070 [cytosol] → 8,9-epoxy-(5Z)-tetradecenoic acid [cytosol] + acetyl-CoA [cytosol] + AMP [cytosol] + H2O2 [cytosol] + NADH [cytosol] + PPi [cytosol] | several | - | AMACR | -
(No2) | 1.5288e-07 prot_Q99714 [extracellular] + pmet_HMR_1069 [cytosol] → 10,11-epoxy-(4Z,7Z)-hexadecadienoic acid [cytosol] + acetyl-CoA [cytosol] + AMP [cytosol] + 2 H+ [cytosol] + H2O2 [cytosol] + NADH [cytosol] + PPi [cytosol] | several | - | HSD17B10 | -
(No3) | 2.3837e-06 prot_P40939 [extracellular] + pmet_HMR_1069 [cytosol] → 10,11-epoxy-(4Z,7Z)-hexadecadienoic acid [cytosol] + acetyl-CoA [cytosol] + AMP [cytosol] + 2 H+ [cytosol] + H2O2 [cytosol] + NADH [cytosol] + PPi [cytosol] | several | - | HADHA | -
(No4) | 12.8601 prot_O15254 [extracellular] + pmet_HMR_1069 [cytosol] → 10,11-epoxy-(4Z,7Z)-hexadecadienoic acid [cytosol] + acetyl-CoA [cytosol] + AMP [cytosol] + 2 H+ [cytosol] + H2O2 [cytosol] + NADH [cytosol] + PPi [cytosol] | several | - | ACOX3 | -
(No5) | 8.4175e-07 prot_O00154 [extracellular] + pmet_HMR_1069 [cytosol] → 10,11-epoxy-(4Z,7Z)-hexadecadienoic acid [cytosol] + acetyl-CoA [cytosol] + AMP [cytosol] + 2 H+ [cytosol] + H2O2 [cytosol] + NADH [cytosol] + PPi [cytosol] | several | - | ACOT7 | -
(No6) | 1.5964e-07 prot_O14734 [extracellular] + pmet_HMR_1069 [cytosol] → 10,11-epoxy-(4Z,7Z)-hexadecadienoic acid [cytosol] + acetyl-CoA [cytosol] + AMP [cytosol] + 2 H+ [cytosol] + H2O2 [cytosol] + NADH [cytosol] + PPi [cytosol] | several | - | ACOT8 | -
(No7) | 8.4175e-07 prot_P49753 [extracellular] + pmet_HMR_1069 [cytosol] → 10,11-epoxy-(4Z,7Z)-hexadecadienoic acid [cytosol] + acetyl-CoA [cytosol] + AMP [cytosol] + 2 H+ [cytosol] + H2O2 [cytosol] + NADH [cytosol] + PPi [cytosol] | several | - | ACOT2 | -
(No8) | 4.9017e-08 prot_P30084 [extracellular] + pmet_HMR_1069 [cytosol] → 10,11-epoxy-(4Z,7Z)-hexadecadienoic acid [cytosol] + acetyl-CoA [cytosol] + AMP [cytosol] + 2 H+ [cytosol] + H2O2 [cytosol] + NADH [cytosol] + PPi [cytosol] | several | - | ECHS1 | -
(No9) | 4.6296e-05 prot_Q6PCB7 [extracellular] + pmet_HMR_1069 [cytosol] → 10,11-epoxy-(4Z,7Z)-hexadecadienoic acid [cytosol] + acetyl-CoA [cytosol] + AMP [cytosol] + 2 H+ [cytosol] + H2O2 [cytosol] + NADH [cytosol] + PPi [cytosol] | several | - | SLC27A1 | -
(No10) | 1.4172e-06 prot_P51659 [extracellular] + pmet_HMR_1069 [cytosol] → 10,11-epoxy-(4Z,7Z)-hexadecadienoic acid [cytosol] + acetyl-CoA [cytosol] + AMP [cytosol] + 2 H+ [cytosol] + H2O2 [cytosol] + NADH [cytosol] + PPi [cytosol] | several | - | HSD17B4 | -
(No11) | 1.8769e-05 prot_P55084 [extracellular] + pmet_HMR_1069 [cytosol] → 10,11-epoxy-(4Z,7Z)-hexadecadienoic acid [cytosol] + acetyl-CoA [cytosol] + AMP [cytosol] + 2 H+ [cytosol] + H2O2 [cytosol] + NADH [cytosol] + PPi [cytosol] | several | - | HADHB | -
(No12) | 1.5288e-07 prot_Q16836 [extracellular] + pmet_HMR_1069 [cytosol] → 10,11-epoxy-(4Z,7Z)-hexadecadienoic acid [cytosol] + acetyl-CoA [cytosol] + AMP [cytosol] + 2 H+ [cytosol] + H2O2 [cytosol] + NADH [cytosol] + PPi [cytosol] | several | - | HADH | -
(No13) | 0.0095785 prot_O14975 [extracellular] + pmet_HMR_1069 [cytosol] → 10,11-epoxy-(4Z,7Z)-hexadecadienoic acid [cytosol] + acetyl-CoA [cytosol] + AMP [cytosol] + 2 H+ [cytosol] + H2O2 [cytosol] + NADH [cytosol] + PPi [cytosol] | several | - | SLC27A2 | -
(No14) | 4.6296e-05 prot_Q5K4L6 [extracellular] + pmet_HMR_1069 [cytosol] → 10,11-epoxy-(4Z,7Z)-hexadecadienoic acid [cytosol] + acetyl-CoA [cytosol] + AMP [cytosol] + 2 H+ [cytosol] + H2O2 [cytosol] + NADH [cytosol] + PPi [cytosol] | several | - | SLC27A3 | -
(No15) | 4.6296e-05 prot_Q4L235 [extracellular] + pmet_HMR_1069 [cytosol] → 10,11-epoxy-(4Z,7Z)-hexadecadienoic acid [cytosol] + acetyl-CoA [cytosol] + AMP [cytosol] + 2 H+ [cytosol] + H2O2 [cytosol] + NADH [cytosol] + PPi [cytosol] | several | - | AASDH | -
(No16) | 12.8601 prot_Q15067 [extracellular] + pmet_HMR_1069 [cytosol] → 10,11-epoxy-(4Z,7Z)-hexadecadienoic acid [cytosol] + acetyl-CoA [cytosol] + AMP [cytosol] + 2 H+ [cytosol] + H2O2 [cytosol] + NADH [cytosol] + PPi [cytosol] | several | - | ACOX1 | -
(No17) | 4.6296e-05 prot_Q96CM8 [extracellular] + pmet_HMR_1069 [cytosol] → 10,11-epoxy-(4Z,7Z)-hexadecadienoic acid [cytosol] + acetyl-CoA [cytosol] + AMP [cytosol] + 2 H+ [cytosol] + H2O2 [cytosol] + NADH [cytosol] + PPi [cytosol] | several | - | ACSF2 | -
(No18) | 4.6296e-05 prot_Q6P1M0 [extracellular] + pmet_HMR_1069 [cytosol] → 10,11-epoxy-(4Z,7Z)-hexadecadienoic acid [cytosol] + acetyl-CoA [cytosol] + AMP [cytosol] + 2 H+ [cytosol] + H2O2 [cytosol] + NADH [cytosol] + PPi [cytosol] | several | - | SLC27A4 | -
(No19) | 1.8769e-05 prot_P42765 [extracellular] + pmet_HMR_1069 [cytosol] → 10,11-epoxy-(4Z,7Z)-hexadecadienoic acid [cytosol] + acetyl-CoA [cytosol] + AMP [cytosol] + 2 H+ [cytosol] + H2O2 [cytosol] + NADH [cytosol] + PPi [cytosol] | several | - | ACAA2 | -
(No20) | 4.6296e-05 prot_Q4G176 [extracellular] + pmet_HMR_1069 [cytosol] → 10,11-epoxy-(4Z,7Z)-hexadecadienoic acid [cytosol] + acetyl-CoA [cytosol] + AMP [cytosol] + 2 H+ [cytosol] + H2O2 [cytosol] + NADH [cytosol] + PPi [cytosol] | several | - | ACSF3 | -
(No21) | 8.4175e-07 prot_Q8N9L9 [extracellular] + pmet_HMR_1069 [cytosol] → 10,11-epoxy-(4Z,7Z)-hexadecadienoic acid [cytosol] + acetyl-CoA [cytosol] + AMP [cytosol] + 2 H+ [cytosol] + H2O2 [cytosol] + NADH [cytosol] + PPi [cytosol] | several | - | ACOT4 | -
(No22) | 8.4175e-07 prot_Q86TX2 [extracellular] + pmet_HMR_1069 [cytosol] → 10,11-epoxy-(4Z,7Z)-hexadecadienoic acid [cytosol] + acetyl-CoA [cytosol] + AMP [cytosol] + 2 H+ [cytosol] + H2O2 [cytosol] + NADH [cytosol] + PPi [cytosol] | several | - | ACOT1 | -
(No23) | 4.5612e-06 prot_Q9UHK6 [extracellular] + pmet_HMR_1069 [cytosol] → 10,11-epoxy-(4Z,7Z)-hexadecadienoic acid [cytosol] + acetyl-CoA [cytosol] + AMP [cytosol] + 2 H+ [cytosol] + H2O2 [cytosol] + NADH [cytosol] + PPi [cytosol] | several | - | AMACR | -
(No2) | 1.5288e-07 prot_Q99714 [extracellular] + pmet_HMR_1068 [cytosol] → 12,13-epoxy-(6Z,9Z)-octadecadienoic acid [cytosol] + acetyl-CoA [cytosol] + AMP [cytosol] + H2O2 [cytosol] + NADH [cytosol] + PPi [cytosol] | several | - | HSD17B10 | -
(No3) | 2.3837e-06 prot_P40939 [extracellular] + pmet_HMR_1068 [cytosol] → 12,13-epoxy-(6Z,9Z)-octadecadienoic acid [cytosol] + acetyl-CoA [cytosol] + AMP [cytosol] + H2O2 [cytosol] + NADH [cytosol] + PPi [cytosol] | several | - | HADHA | -
(No4) | 12.8601 prot_O15254 [extracellular] + pmet_HMR_1068 [cytosol] → 12,13-epoxy-(6Z,9Z)-octadecadienoic acid [cytosol] + acetyl-CoA [cytosol] + AMP [cytosol] + H2O2 [cytosol] + NADH [cytosol] + PPi [cytosol] | several | - | ACOX3 | -
(No5) | 8.4175e-07 prot_O00154 [extracellular] + pmet_HMR_1068 [cytosol] → 12,13-epoxy-(6Z,9Z)-octadecadienoic acid [cytosol] + acetyl-CoA [cytosol] + AMP [cytosol] + H2O2 [cytosol] + NADH [cytosol] + PPi [cytosol] | several | - | ACOT7 | -
(No6) | 1.5964e-07 prot_O14734 [extracellular] + pmet_HMR_1068 [cytosol] → 12,13-epoxy-(6Z,9Z)-octadecadienoic acid [cytosol] + acetyl-CoA [cytosol] + AMP [cytosol] + H2O2 [cytosol] + NADH [cytosol] + PPi [cytosol] | several | - | ACOT8 | -
(No7) | 8.4175e-07 prot_P49753 [extracellular] + pmet_HMR_1068 [cytosol] → 12,13-epoxy-(6Z,9Z)-octadecadienoic acid [cytosol] + acetyl-CoA [cytosol] + AMP [cytosol] + H2O2 [cytosol] + NADH [cytosol] + PPi [cytosol] | several | - | ACOT2 | -
(No8) | 4.9017e-08 prot_P30084 [extracellular] + pmet_HMR_1068 [cytosol] → 12,13-epoxy-(6Z,9Z)-octadecadienoic acid [cytosol] + acetyl-CoA [cytosol] + AMP [cytosol] + H2O2 [cytosol] + NADH [cytosol] + PPi [cytosol] | several | - | ECHS1 | -
(No9) | 4.6296e-05 prot_Q6PCB7 [extracellular] + pmet_HMR_1068 [cytosol] → 12,13-epoxy-(6Z,9Z)-octadecadienoic acid [cytosol] + acetyl-CoA [cytosol] + AMP [cytosol] + H2O2 [cytosol] + NADH [cytosol] + PPi [cytosol] | several | - | SLC27A1 | -
(No10) | 1.4172e-06 prot_P51659 [extracellular] + pmet_HMR_1068 [cytosol] → 12,13-epoxy-(6Z,9Z)-octadecadienoic acid [cytosol] + acetyl-CoA [cytosol] + AMP [cytosol] + H2O2 [cytosol] + NADH [cytosol] + PPi [cytosol] | several | - | HSD17B4 | -
(No11) | 1.8769e-05 prot_P55084 [extracellular] + pmet_HMR_1068 [cytosol] → 12,13-epoxy-(6Z,9Z)-octadecadienoic acid [cytosol] + acetyl-CoA [cytosol] + AMP [cytosol] + H2O2 [cytosol] + NADH [cytosol] + PPi [cytosol] | several | - | HADHB | -
(No12) | 1.5288e-07 prot_Q16836 [extracellular] + pmet_HMR_1068 [cytosol] → 12,13-epoxy-(6Z,9Z)-octadecadienoic acid [cytosol] + acetyl-CoA [cytosol] + AMP [cytosol] + H2O2 [cytosol] + NADH [cytosol] + PPi [cytosol] | several | - | HADH | -
(No13) | 0.0095785 prot_O14975 [extracellular] + pmet_HMR_1068 [cytosol] → 12,13-epoxy-(6Z,9Z)-octadecadienoic acid [cytosol] + acetyl-CoA [cytosol] + AMP [cytosol] + H2O2 [cytosol] + NADH [cytosol] + PPi [cytosol] | several | - | SLC27A2 | -
(No14) | 4.6296e-05 prot_Q5K4L6 [extracellular] + pmet_HMR_1068 [cytosol] → 12,13-epoxy-(6Z,9Z)-octadecadienoic acid [cytosol] + acetyl-CoA [cytosol] + AMP [cytosol] + H2O2 [cytosol] + NADH [cytosol] + PPi [cytosol] | several | - | SLC27A3 | -
(No15) | 4.6296e-05 prot_Q4L235 [extracellular] + pmet_HMR_1068 [cytosol] → 12,13-epoxy-(6Z,9Z)-octadecadienoic acid [cytosol] + acetyl-CoA [cytosol] + AMP [cytosol] + H2O2 [cytosol] + NADH [cytosol] + PPi [cytosol] | several | - | AASDH | -
(No16) | 12.8601 prot_Q15067 [extracellular] + pmet_HMR_1068 [cytosol] → 12,13-epoxy-(6Z,9Z)-octadecadienoic acid [cytosol] + acetyl-CoA [cytosol] + AMP [cytosol] + H2O2 [cytosol] + NADH [cytosol] + PPi [cytosol] | several | - | ACOX1 | -
(No17) | 4.6296e-05 prot_Q96CM8 [extracellular] + pmet_HMR_1068 [cytosol] → 12,13-epoxy-(6Z,9Z)-octadecadienoic acid [cytosol] + acetyl-CoA [cytosol] + AMP [cytosol] + H2O2 [cytosol] + NADH [cytosol] + PPi [cytosol] | several | - | ACSF2 | -
(No18) | 4.6296e-05 prot_Q6P1M0 [extracellular] + pmet_HMR_1068 [cytosol] → 12,13-epoxy-(6Z,9Z)-octadecadienoic acid [cytosol] + acetyl-CoA [cytosol] + AMP [cytosol] + H2O2 [cytosol] + NADH [cytosol] + PPi [cytosol] | several | - | SLC27A4 | -
(No19) | 1.8769e-05 prot_P42765 [extracellular] + pmet_HMR_1068 [cytosol] → 12,13-epoxy-(6Z,9Z)-octadecadienoic acid [cytosol] + acetyl-CoA [cytosol] + AMP [cytosol] + H2O2 [cytosol] + NADH [cytosol] + PPi [cytosol] | several | - | ACAA2 | -
(No20) | 4.6296e-05 prot_Q4G176 [extracellular] + pmet_HMR_1068 [cytosol] → 12,13-epoxy-(6Z,9Z)-octadecadienoic acid [cytosol] + acetyl-CoA [cytosol] + AMP [cytosol] + H2O2 [cytosol] + NADH [cytosol] + PPi [cytosol] | several | - | ACSF3 | -
(No21) | 8.4175e-07 prot_Q8N9L9 [extracellular] + pmet_HMR_1068 [cytosol] → 12,13-epoxy-(6Z,9Z)-octadecadienoic acid [cytosol] + acetyl-CoA [cytosol] + AMP [cytosol] + H2O2 [cytosol] + NADH [cytosol] + PPi [cytosol] | several | - | ACOT4 | -
(No22) | 8.4175e-07 prot_Q86TX2 [extracellular] + pmet_HMR_1068 [cytosol] → 12,13-epoxy-(6Z,9Z)-octadecadienoic acid [cytosol] + acetyl-CoA [cytosol] + AMP [cytosol] + H2O2 [cytosol] + NADH [cytosol] + PPi [cytosol] | several | - | ACOT1 | -
(No23) | 4.5612e-06 prot_Q9UHK6 [extracellular] + pmet_HMR_1068 [cytosol] → 12,13-epoxy-(6Z,9Z)-octadecadienoic acid [cytosol] + acetyl-CoA [cytosol] + AMP [cytosol] + H2O2 [cytosol] + NADH [cytosol] + PPi [cytosol] | several | - | AMACR | -
(No2) | 2.1786e-05 prot_Q7Z449 [extracellular] + pmet_HMR_0954 [cytosol] → 14,15-EET [cytosol] + H2O [cytosol] + NADP+ [cytosol] | several | - | CYP2U1 | -
(No3) | 2.1786e-05 prot_Q96SQ9 [extracellular] + pmet_HMR_0954 [cytosol] → 14,15-EET [cytosol] + H2O [cytosol] + NADP+ [cytosol] | several | - | CYP2S1 | -
(No4) | 0.0006065 prot_Q9HBI6 [extracellular] + pmet_HMR_0954 [cytosol] → 14,15-EET [cytosol] + H2O [cytosol] + NADP+ [cytosol] | several | - | CYP4F11 | -
(arm) | arachidonate + FADH2 + O2 → pmet_HMR_0955 | cytosol | - | CYP1B1 or CYP2U1 or CYP2S1 or CYP4F11 or CYP3A7-CYP3A51P | -
(No1) | 2.2694e-06 prot_Q16678 [extracellular] + pmet_HMR_0955 [cytosol] → 14,15-EET [cytosol] + FAD [cytosol] + H2O [cytosol] | several | - | CYP1B1 | -
(No2) | 2.2694e-06 prot_Q7Z449 [extracellular] + pmet_HMR_0955 [cytosol] → 14,15-EET [cytosol] + FAD [cytosol] + H2O [cytosol] | several | - | CYP2U1 | -
(No3) | 2.2694e-06 prot_Q96SQ9 [extracellular] + pmet_HMR_0955 [cytosol] → 14,15-EET [cytosol] + FAD [cytosol] + H2O [cytosol] | several | - | CYP2S1 | -
(No4) | 0.0006065 prot_Q9HBI6 [extracellular] + pmet_HMR_0955 [cytosol] → 14,15-EET [cytosol] + FAD [cytosol] + H2O [cytosol] | several | - | CYP4F11 | -
(arm) | arachidonate + FADH2 + O2 → pmet_HMR_0956 | endoplasmic reticulum | - | CYP1B1 or CYP2U1 or CYP2S1 or CYP4F11 or CYP3A7-CYP3A51P | -
(No1) | 2.2694e-06 prot_Q16678 [extracellular] + pmet_HMR_0956 [endoplasmic reticulum] → 14,15-EET [endoplasmic reticulum] + FAD [endoplasmic reticulum] + H2O [endoplasmic reticulum] | several | - | CYP1B1 | -
(No2) | 2.2694e-06 prot_Q7Z449 [extracellular] + pmet_HMR_0956 [endoplasmic reticulum] → 14,15-EET [endoplasmic reticulum] + FAD [endoplasmic reticulum] + H2O [endoplasmic reticulum] | several | - | CYP2U1 | -
(No3) | 2.2694e-06 prot_Q96SQ9 [extracellular] + pmet_HMR_0956 [endoplasmic reticulum] → 14,15-EET [endoplasmic reticulum] + FAD [endoplasmic reticulum] + H2O [endoplasmic reticulum] | several | - | CYP2S1 | -
(No4) | 0.0006065 prot_Q9HBI6 [extracellular] + pmet_HMR_0956 [endoplasmic reticulum] → 14,15-EET [endoplasmic reticulum] + FAD [endoplasmic reticulum] + H2O [endoplasmic reticulum] | several | - | CYP4F11 | -
(arm) | 5(S)-HPETE + 2 GSH → pmet_HMR_0963 | mitochondria | - | GPX7 or PRDX6 or GPX8 or GPX4 or GPX3 or GPX1 | -
(No1) | 1.3607e-06 prot_Q96SL4 [extracellular] + pmet_HMR_0963 [mitochondria] → 5(S)-HETE [mitochondria] + GSSG [mitochondria] + H2O [mitochondria] | several | - | GPX7 | -
Carbonyl Reductase (NADPH) (No1) | 5(S)-HETE [mitochondria] + NADP+ [mitochondria] + 1.1431e-06 prot_Q9BTZ2 [extracellular] → H+ [mitochondria] + NADPH [mitochondria] + 5-oxo-ETE [mitochondria] | several | - | DHRS4 | -
Arachidonate 12-Lipoxygenase | O2 + 2 5-oxo-ETE → 2 5-oxo-12-HETE | mitochondria | 1.13.11.31 | - | -
Carbonyl Reductase (NADPH) (reversible) (No1) | H+ [mitochondria] + NADPH [mitochondria] + 5-oxo-12-HETE [mitochondria] + 1.5518e-06 prot_Q9BTZ2 [extracellular] → leukotriene B4 [mitochondria] + NADP+ [mitochondria] | several | - | DHRS4 | -
Carbonyl Reductase (NADPH) (No1) | leukotriene B4 [mitochondria] + NADP+ [mitochondria] + 1.1431e-06 prot_Q9BTZ2 [extracellular] → H+ [mitochondria] + NADPH [mitochondria] + 5-oxo-12-HETE [mitochondria] | several | - | DHRS4 | -
Carbonyl Reductase (NADPH) (reversible) (No1) | H+ [mitochondria] + NADPH [mitochondria] + 5-oxo-ETE [mitochondria] + 1.5518e-06 prot_Q9BTZ2 [extracellular] → 5(S)-HETE [mitochondria] + NADP+ [mitochondria] | several | - | DHRS4 | -
(No2) | 1.3275e-08 prot_P30041 [extracellular] + pmet_HMR_0963 [mitochondria] → 5(S)-HETE [mitochondria] + GSSG [mitochondria] + H2O [mitochondria] | several | - | PRDX6 | -
(No3) | 1.3607e-06 prot_Q8TED1 [extracellular] + pmet_HMR_0963 [mitochondria] → 5(S)-HETE [mitochondria] + GSSG [mitochondria] + H2O [mitochondria] | several | - | GPX8 | -
(No4) | 3.0525e-06 prot_P36969 [extracellular] + pmet_HMR_0963 [mitochondria] → 5(S)-HETE [mitochondria] + GSSG [mitochondria] + H2O [mitochondria] | several | - | GPX4 | -
(No5) | 1.3607e-06 prot_P22352 [extracellular] + pmet_HMR_0963 [mitochondria] → 5(S)-HETE [mitochondria] + GSSG [mitochondria] + H2O [mitochondria] | several | - | GPX3 | -
(No6) | 1.3607e-06 prot_P07203 [extracellular] + pmet_HMR_0963 [mitochondria] → 5(S)-HETE [mitochondria] + GSSG [mitochondria] + H2O [mitochondria] | several | - | GPX1 | -
(No1) | arachidonate [cytosol] + H+ [cytosol] + NADPH [cytosol] + O2 [cytosol] + 5.2659e-08 prot_P35354 [extracellular] → 15(R)-HETE [cytosol] + H2O [cytosol] + NADP+ [cytosol] | several | - | PTGS2 | -
(No1) | arachidonate [endoplasmic reticulum] + H+ [endoplasmic reticulum] + NADPH [endoplasmic reticulum] + O2 [endoplasmic reticulum] + 5.2659e-08 prot_P35354 [extracellular] → 15(R)-HETE [endoplasmic reticulum] + H2O [endoplasmic reticulum] + NADP+ [endoplasmic reticulum] | several | - | PTGS2 | -
(No1) | arachidonate [endoplasmic reticulum] + O2 [endoplasmic reticulum] + 6.0386e-06 prot_P18054 [extracellular] → 12(S)-HPETE [endoplasmic reticulum] | several | - | ALOX12 | -
(No1) | 12(S)-HPETE [endoplasmic reticulum] + 2 GSH [endoplasmic reticulum] + 6.0386e-06 prot_P18054 [extracellular] → 12(S)-HETE [endoplasmic reticulum] + GSSG [endoplasmic reticulum] + H2O [endoplasmic reticulum] | several | - | ALOX12 | -
(No1) | 12(S)-HETE [endoplasmic reticulum] + H+ [endoplasmic reticulum] + NADPH [endoplasmic reticulum] + O2 [endoplasmic reticulum] + 0.0006065 prot_Q9HBI6 [extracellular] → 12,20-diHETE [endoplasmic reticulum] + H2O [endoplasmic reticulum] + NADP+ [endoplasmic reticulum] | several | - | CYP4F11 | -
(arm) | 12(S)-HPETE → pmet_HMR_1049 | endoplasmic reticulum | - | GPX7 or PRDX6 or GPX8 or GPX4 or GPX3 or GPX1 | -
(No1) | 4.1459e-07 prot_Q96SL4 [extracellular] + pmet_HMR_1049 [endoplasmic reticulum] → hepoxilin A3 [endoplasmic reticulum] | several | - | GPX7 | -
(No1) | H2O [endoplasmic reticulum] + hepoxilin A3 [endoplasmic reticulum] + 0.00020745 prot_P07099 [extracellular] → trioxilin A3 [endoplasmic reticulum] | several | - | EPHX1 | -
(reversible) (No1) | trioxilin A3 [endoplasmic reticulum] + 0.00020745 prot_P07099 [extracellular] → H2O [endoplasmic reticulum] + hepoxilin A3 [endoplasmic reticulum] | several | - | EPHX1 | -
(No1) | H+ [endoplasmic reticulum] + hepoxilin A3 [endoplasmic reticulum] + NADPH [endoplasmic reticulum] + O2 [endoplasmic reticulum] + 0.0006065 prot_Q9HBI6 [extracellular] → 20-OH-hepoxilin A3 [endoplasmic reticulum] + H2O [endoplasmic reticulum] + NADP+ [endoplasmic reticulum] | several | - | CYP4F11 | -
(reversible) (arm) | hepoxilin A3 → pmet_HMR_1049_REV | endoplasmic reticulum | - | GPX7 or PRDX6 or GPX8 or GPX4 or GPX3 or GPX1 | -
(reversible) (No1) | 4.1459e-07 prot_Q96SL4 [extracellular] + pmet_HMR_1049_REV [endoplasmic reticulum] → 12(S)-HPETE [endoplasmic reticulum] | several | - | GPX7 | -
(reversible) (No2) | 1.3275e-08 prot_P30041 [extracellular] + pmet_HMR_1049_REV [endoplasmic reticulum] → 12(S)-HPETE [endoplasmic reticulum] | several | - | PRDX6 | -
(reversible) (No3) | 4.1459e-07 prot_Q8TED1 [extracellular] + pmet_HMR_1049_REV [endoplasmic reticulum] → 12(S)-HPETE [endoplasmic reticulum] | several | - | GPX8 | -
(reversible) (No4) | 3.0525e-06 prot_P36969 [extracellular] + pmet_HMR_1049_REV [endoplasmic reticulum] → 12(S)-HPETE [endoplasmic reticulum] | several | - | GPX4 | -
(reversible) (No5) | 4.1459e-07 prot_P22352 [extracellular] + pmet_HMR_1049_REV [endoplasmic reticulum] → 12(S)-HPETE [endoplasmic reticulum] | several | - | GPX3 | -
(reversible) (No6) | 4.1459e-07 prot_P07203 [extracellular] + pmet_HMR_1049_REV [endoplasmic reticulum] → 12(S)-HPETE [endoplasmic reticulum] | several | - | GPX1 | -
(No2) | 1.3275e-08 prot_P30041 [extracellular] + pmet_HMR_1049 [endoplasmic reticulum] → hepoxilin A3 [endoplasmic reticulum] | several | - | PRDX6 | -
(No3) | 4.1459e-07 prot_Q8TED1 [extracellular] + pmet_HMR_1049 [endoplasmic reticulum] → hepoxilin A3 [endoplasmic reticulum] | several | - | GPX8 | -
(No4) | 3.0525e-06 prot_P36969 [extracellular] + pmet_HMR_1049 [endoplasmic reticulum] → hepoxilin A3 [endoplasmic reticulum] | several | - | GPX4 | -
(No5) | 4.1459e-07 prot_P22352 [extracellular] + pmet_HMR_1049 [endoplasmic reticulum] → hepoxilin A3 [endoplasmic reticulum] | several | - | GPX3 | -
(No6) | 4.1459e-07 prot_P07203 [extracellular] + pmet_HMR_1049 [endoplasmic reticulum] → hepoxilin A3 [endoplasmic reticulum] | several | - | GPX1 | -
(arm) | arachidonyl-CoA + H2O → pmet_HMR_3015 | peroxisome | - | ACOT7 or ACOT2 or PPT1 or ACOT4 or ACOT1 or PPT2 or EGFL8 | -
(No1) | 8.4175e-07 prot_O00154 [extracellular] + pmet_HMR_3015 [peroxisome] → arachidonate [peroxisome] + CoA [peroxisome] + H+ [peroxisome] | several | - | ACOT7 | -
(No1) | arachidonate [peroxisome] + H+ [peroxisome] + NADPH [peroxisome] + O2 [peroxisome] + 5.2659e-08 prot_P35354 [extracellular] → 15(R)-HETE [peroxisome] + H2O [peroxisome] + NADP+ [peroxisome] | several | - | PTGS2 | -
(No2) | 8.4175e-07 prot_P49753 [extracellular] + pmet_HMR_3015 [peroxisome] → arachidonate [peroxisome] + CoA [peroxisome] + H+ [peroxisome] | several | - | ACOT2 | -
(No3) | 2.442e-05 prot_P50897 [extracellular] + pmet_HMR_3015 [peroxisome] → arachidonate [peroxisome] + CoA [peroxisome] + H+ [peroxisome] | several | - | PPT1 | -
(No4) | 8.4175e-07 prot_Q8N9L9 [extracellular] + pmet_HMR_3015 [peroxisome] → arachidonate [peroxisome] + CoA [peroxisome] + H+ [peroxisome] | several | - | ACOT4 | -
(No5) | 8.4175e-07 prot_Q86TX2 [extracellular] + pmet_HMR_3015 [peroxisome] → arachidonate [peroxisome] + CoA [peroxisome] + H+ [peroxisome] | several | - | ACOT1 | -
(No6) | 1.5964e-07 prot_Q9UMR5 [extracellular] + pmet_HMR_3015 [peroxisome] → arachidonate [peroxisome] + CoA [peroxisome] + H+ [peroxisome] | several | - | PPT2 | -
(arm) | 5(S)-HPETE + 2 GSH → pmet_HMR_0960 | cytosol | - | GPX7 or PRDX6 or GPX8 or GPX4 or GPX3 or GPX1 | -
(No1) | 1.3607e-06 prot_Q96SL4 [extracellular] + pmet_HMR_0960 [cytosol] → 5(S)-HETE [cytosol] + GSSG [cytosol] + H2O [cytosol] | several | - | GPX7 | -
(No1) | 5(S)-HETE [cytosol] + H+ [cytosol] + NADPH [cytosol] + O2 [cytosol] + 0.0006065 prot_Q9HBI6 [extracellular] → 20-hydroxy-5S-HETE [cytosol] + H2O [cytosol] + NADP+ [cytosol] | several | - | CYP4F11 | -
(No1) | 5(S)-HETE [cytosol] + 2 H+ [cytosol] + O2 [cytosol] + 0.034722 prot_P09917 [extracellular] → 5,15-DiHETE [cytosol] + H2O [cytosol] | several | - | ALOX5 | -
(arm) | 5(S)-HETE + NADP+ → pmet_HMR_0973 | cytosol | - | DHRS4 or CBR1 or CBR3 | -
(No1) | 1.1431e-06 prot_Q9BTZ2 [extracellular] + pmet_HMR_0973 [cytosol] → 5-oxo-ETE [cytosol] + H+ [cytosol] + NADPH [cytosol] | several | - | DHRS4 | -

Subsystem: Arachidonic acid metabolism